Degradation of flavonoids - Microbacterium sp. Clip185
KEGG pathway mcli00946
Organism: Microbacterium sp. Clip185 (Prokaryotes > Bacteria > Actinomycetota > Microbacterium)
Projected from a reference pathway through KEGG orthologs, so not all of it need apply to this organism.
Only part of this genome's gene assignments is listed here.
Class: Metabolism > Biosynthesis of other secondary metabolites

[Reactions]
- Daidzin => Daidzein. Daidzin + H2O <=> Daidzein + beta-D-Glucose (R13051, EC 3.2.1.21). Catalysed by beta-glucosidase: PQV94_15220.
- Genistin => Genistein. Genistin + H2O <=> Genistein + beta-D-Glucose (R13052, EC 3.2.1.21). Catalysed by beta-glucosidase: PQV94_15220.
- Isoquercitrin => Quercetin. Isoquercitrin + H2O <=> Quercetin + beta-D-Glucose (R13065, EC 3.2.1.21). Catalysed by beta-glucosidase: PQV94_15220.
- Naringenin 7-O-beta-D-glucoside => Naringenin. Naringenin 7-O-beta-D-glucoside + H2O <=> Naringenin + beta-D-Glucose (R13081, EC 3.2.1.21). Catalysed by beta-glucosidase: PQV94_15220.
